AGORA2 Escherichia coli 96 0932: Fructose and mannose metabolism
Organism: Escherichia coli 96 0932
33 reactions and 58 genes.

1. Alditol:NADP+ 1-oxidoreductase (ADTLOR)
   Glycitol + NADP+ ⇌ Aldose + H+ + NADPH  (cytosol)
   Genes: WP_001186359.1

2. Alditol:NAD+ 1-oxidoreductase (ALDTLOR)
   Glycitol + NAD+ ⇌ Aldose + H+ + NADH  (cytosol)
   Genes: WP_001186359.1

3. alpha-D-Glucose:NADP+ 1-oxidoreductase (AGOR)
   NADP+ + D-glucitol ⇌ D-glucose + H+ + NADPH  (cytosol)
   Genes: WP_001186359.1

4. xylose isomerase (XYLI2), EC 5.3.1.5
   D-glucose ⇌ D-Fructose  (cytosol)
   Genes: (WP_001149589.1 or EC960932_RS03745) or (WP_000789986.1 or EC960932_RS01350)

5. D-Fructose 2-phosphate phosphatase (DF2PP)
   beta-D-Fructose 2-phosphate + H2O ⇌ D-Fructose + H+ + phosphate  (cytosol)
   Genes: WP_001302045.1

6. Hexokinase (D-Fructose:ATP) (HEX7), EC 2.7.1.1, 2.7.1.4
   ATP + D-Fructose → ADP + D-Fructose 6-phosphate + H+  (cytosol)

7. ADP:D-fructose-6-phosphate 1-phosphotransferase (ADP1P)
   ADP + D-Fructose 6-phosphate ⇌ AMP + D-Fructose 1,6-bisphosphate + H+  (cytosol)
   Genes: WP_001300603.1 or EC960932_RS02680 or WP_000621641.1

8. mannitol-1-phosphate 5-dehydrogenase (M1PD), EC 1.1.1.17
   D-Mannitol 1-phosphate + NAD+ ⇌ D-Fructose 6-phosphate + H+ + NADH  (cytosol)
   Genes: (WP_071525045.1 or WP_000645446.1 or EC960932_RS03620) or (EC960932_RS03620 or WP_071525045.1 or WP_000645446.1)

9. Mannose-6-Phosphate Isomerase (MAN6PI), EC 5.3.1.8
   D-Mannose 6-phosphate ⇌ D-Fructose 6-phosphate  (cytosol)
   Genes: WP_001170658.1 or EC960932_RS11635 or EC960932_RS24285 or EC960932_RS14080

10. sorbitol-6-phosphate dehydrogenase (SBTPD), EC 1.1.1.140
   NAD+ + D-Sorbitol 6-phosphate ⇌ D-Fructose 6-phosphate + H+ + NADH  (cytosol)
   Genes: (WP_001195430.1 or EC960932_RS08040 or EC960932_RS01375) or (WP_001195430.1 or EC960932_RS08040 or EC960932_RS01375)

11. Ketohexokinase (KHK), EC 2.7.1.3
   ATP + D-Fructose → ADP + D-Fructose 1-phosphate + H+  (cytosol)
   Genes: EC960932_RS01605

12. D-Fructose 1-Phosphate D-Glyceraldehyde-3-Phosphate-Lyase (FBA2), EC 4.1.2.13
   D-Fructose 1-phosphate ⇌ Dihydroxyacetone phosphate + D-Glyceraldehyde  (cytosol)
   Genes: (EC960932_RS29880 or EC960932_RS06925) or WP_000440775.1

13. L-fuculose 1-phosphate aldolase (FCLPA), EC 4.1.2.17
   L-Fuculose 1-phosphate ⇌ Dihydroxyacetone phosphate + (S)-lactaldehyde  (cytosol)
   Genes: EC960932_RS07575 or EC960932_RS05950

14. Rhamnulose-1-phosphate aldolase (RMPA), EC 4.1.2.19
   L-Rhamnulose 1-phosphate ⇌ Dihydroxyacetone phosphate + (S)-lactaldehyde  (cytosol)
   Genes: WP_001179721.1 or EC960932_RS01980

15. Triokinase (TRIOK), EC 2.7.1.28
   ATP + D-Glyceraldehyde → ADP + Glyceraldehyde 3-phosphate + H+  (cytosol)
   Genes: WP_000706350.1 or EC960932_RS20500

16. alpha-D-mannosyl-3-phosphoglycerate phosphohydrolase (AMPGPH)
   2-(alpha-D-Mannosyl)-3-phosphoglycerate + H2O ⇌ H+ + 2(alpha-D-Mannosyl)-D-glycerate + phosphate  (cytosol)
   Genes: WP_001303848.1

17. ATP:erythritol 4-phosphotransferase (ETLPT)
   ATP + Erythritol ⇌ ADP + D-Erythritol 4-phosphate  (cytosol)
   Genes: EC960932_RS01860 or WP_000136788.1

18. Fructose-2, 6-Bisphosphate 2-Phosphatase (FBP26), EC 3.1.3.46
   beta-D-fructofuranose 2,6-bisphosphate(4-) + H2O → D-Fructose 6-phosphate + phosphate  (cytosol)
   Genes: EC960932_RS20700

19. L-fucose isomerase (FCI), EC 5.3.1.25
   L-fucose ⇌ L-fuculose  (cytosol)
   Genes: WP_001033899.1 or EC960932_RS07565

20. L-fuculokinase (FCLK), EC 2.7.1.51
   ATP + L-fuculose → ADP + L-Fuculose 1-phosphate + H+  (cytosol)
   Genes: WP_000808390.1 or EC960932_RS07560

21. Fucokinase (FK), EC 2.7.1.52
   ATP + L-fucose → ADP + L-Fucose 1-phosphate + H+  (cytosol)
   Genes: EC960932_RS10470 or WP_000091263.1

22. Hexokinase (D-Mannose:ATP) (HEX4), EC 2.7.1.1, 2.7.1.7
   ATP + D-Mannose → ADP + H+ + D-Mannose 6-phosphate  (cytosol)

23. Phosphomannomutase (PMANM), EC 5.4.2.8
   D-Mannose 1-phosphate ⇌ D-Mannose 6-phosphate  (cytosol)
   Genes: EC960932_RS24280 or EC960932_RS11640 or EC960932_RS24360

24. Mannose-1-Phosphate Guanylyltransferase (GDP) (MAN1PT2), EC 2.7.7.22
   GDP + H+ + D-Mannose 1-phosphate → GDP-alpha-D-mannose(2-) + phosphate  (cytosol)
   Genes: (EC960932_RS11635 or EC960932_RS24285) or (EC960932_RS11635 or EC960932_RS24285)

25. GDP-D-Mannose Dehydratase (GMAND), EC 4.2.1.47
   GDP-alpha-D-mannose(2-) → GDP-4-dehydro-6-deoxy-alpha-D-mannose(2-) + H2O  (cytosol)
   Genes: EC960932_RS24295 or WP_000048190.1 or EC960932_RS11615 or WP_000169624.1

26. GDP-L-Fucose Synthase (GFUCS), EC 1.1.1.271
   GDP-4-dehydro-6-deoxy-alpha-D-mannose(2-) + H+ + NADPH → GDP-L-fucose(2-) + NADP+  (cytosol)
   Genes: EC960932_RS24290 or EC960932_RS11620

27. Alpha-galactosidase (EC 3.2.1.22) (MANA4)
   H2O + mannotriose (beta-1,4) ⇌ D-Galactose + Melibiose  (cytosol)
   Genes: EC960932_RS00805

28. mannitol 1 phosphatase (MNLP)
   H2O + D-Mannitol 1-phosphate → D-Mannitol + phosphate  (cytosol)
   Genes: EC960932_RS18350

29. L-rhamnose isomerase (RMI), EC 5.3.1.14
   L-Rhamnose ⇌ L-Rhamnulose  (cytosol)
   Genes: (WP_001301857.1 or EC960932_RS01975) or (WP_001301857.1 or EC960932_RS01975)

30. rhamnulokinase (RMK), EC 2.7.1.5
   ATP + L-Rhamnulose → ADP + H+ + L-Rhamnulose 1-phosphate  (cytosol)
   Genes: WP_000144081.1 or EC960932_RS01970

31. salicylaldehyde:NAD+ oxidoreductase (SCALDOR)
   H2O + NAD+ + Salicylaldehyde ⇌ 2 H+ + NADH + Salicylic acid, o-Hydroxybenzoic acid  (cytosol)
   Genes: EC960932_RS04600 or WP_000799956.1

32. L-sorbose 1-phosphate reductase (SRBL1PR), EC 1.1.1.-
   NADPH + L-Sorbose 1-phosphate ⇌ NADP+ + D-Sorbitol 6-phosphate  (cytosol)
   Genes: WP_000858545.1 or EC960932_RS01400

33. Xylitol:NADP+ oxidoreductase (XYLOR), EC 1.1.1.179
   NADP+ + xylitol ⇌ H+ + NADPH + aldehydo-D-xylose  (cytosol)
   Genes: WP_001186359.1

Genes: WP_001300603.1, EC960932_RS02680, WP_000621641.1, WP_001186359.1, WP_001303848.1, WP_001302045.1, EC960932_RS01860, WP_000136788.1, EC960932_RS29880, EC960932_RS06925, WP_000440775.1, EC960932_RS20700, WP_001033899.1, EC960932_RS07565, WP_000808390.1, EC960932_RS07560, EC960932_RS07575, EC960932_RS05950, EC960932_RS10470, WP_000091263.1, EC960932_RS24290, EC960932_RS11620, EC960932_RS24295, WP_000048190.1, EC960932_RS11615, WP_000169624.1, EC960932_RS01605, WP_071525045.1, WP_000645446.1, EC960932_RS03620, EC960932_RS11635, EC960932_RS24285, WP_001170658.1, EC960932_RS14080, EC960932_RS00805, EC960932_RS18350, EC960932_RS24280, EC960932_RS11640, EC960932_RS24360, WP_001301857.1, EC960932_RS01975, WP_000144081.1, EC960932_RS01970, WP_001179721.1, EC960932_RS01980, WP_001195430.1, EC960932_RS08040, EC960932_RS01375, EC960932_RS04600, WP_000799956.1, WP_000858545.1, EC960932_RS01400, WP_000706350.1, EC960932_RS20500, WP_001149589.1, EC960932_RS03745, WP_000789986.1, EC960932_RS01350